Propanoate metabolism in Apilactobacillus kunkeei
Subsystem of Lactobacillus kunkeei strain LAnu (Tjmoutinho/Lactobacillus), a genome-scale metabolic model of Apilactobacillus kunkeei. It holds 6 reactions and 6 genes.
The model file names no subsystems; reactions are grouped by the subsystem or pathway that their identifiers have in BiGG, VMH, KEGG or MetaCyc, so a group may be only a fragment of its pathway.

1. (S)-2-Methyl-3-oxopropanoyl-CoA:pyruvate carboxyltransferase, EC 2.1.3.1
   Pyruvate + D-methylmalonyl-CoA ⇌ Oxaloacetate + Propionyl-CoA  (cytosol)
   Genes: 148814_._15_._peg_._244

2. Malonyl-CoA:pyruvate carboxytransferase, EC 2.1.3.1
   Pyruvate + Malonyl-CoA ⇌ Acetyl-CoA + Oxaloacetate  (cytosol)
   Genes: 148814_._15_._peg_._244

3. propanoyl-CoA:phosphate propanoyltransferase, EC 2.3.1.-, 2.3.1.222, 2.3.1.8
   Phosphate + Propionyl-CoA ⇌ CoA + Propionyl phosphate  (cytosol)
   Genes: 148814_._15_._peg_._434

4. ATP:propanoate phosphotransferase, EC 2.7.2.1, 2.7.2.15
   ATP + Propionate ⇌ ADP + Propionyl phosphate  (cytosol)
   Genes: 148814_._15_._peg_._583

5. 3-oxopropanoate:NADP+ oxidoreductase (CoA-malonylating), EC 1.2.1.-, 1.2.1.18, 1.2.1.75
   NADP + CoA + 3-Oxopropanoate ⇌ NADPH + H+ + Malonyl-CoA  (cytosol)
   Genes: 148814_._15_._peg_._1107

6. 2-Hydroxybutyrate:NAD+ oxidoreductase, EC 1.1.1.27
   NAD + 2-Hydroxybutyrate ⇌ NADH + H+ + 2-Oxobutyrate  (cytosol)
   Genes: 148814_._15_._peg_._340 or 148814_._15_._peg_._610